Cardiolipin Biosynthesis CL(i-12:0/i-20:0/a-15:0/i-18:0) (SMP0053695, PW054603)

Organism: Homo sapiens
Category: Disease

Description:
Cardiolipin (CL) is an important component of the inner mitochondrial membrane where it constitutes about 20% of the total lipid composition. It is essential for the optimal function of numerous enzymes that are involved in mitochondrial energy metabolism. (Wikipedia) Cardiolipin biosynthesis occurs mainly in the mitochondria, but there also exists an alternative synthesis route for CDP-diacylglycerol that takes place in the endoplasmic reticulum. This second route may supplement this pathway. All membrane-localized enzymes are coloured dark green in the image. First, dihydroxyacetone phosphate (or glycerone phosphate) from glycolysis is used by the cytosolic enzyme glycerol-3-phosphate dehydrogenase [NAD(+)] to synthesize sn-glycerol 3-phosphate. Second, the mitochondrial outer membrane enzyme glycerol-3-phosphate acyltransferase esterifies an acyl-group to the sn-1 position of sn-glycerol 3-phosphate to form 1-acyl-sn-glycerol 3-phosphate (lysophosphatidic acid or LPA). Third, the enzyme 1-acyl-sn-glycerol-3-phosphate acyltransferase converts LPA into phosphatidic acid (PA or 1,2-diacyl-sn-glycerol 3-phosphate) by esterifying an acyl-group to the sn-2 position of the glycerol backbone. PA is then transferred to the inner mitochondrial membrane to continue cardiolipin synthesis. Fourth, magnesium-dependent phosphatidate cytidylyltransferase catalyzes the conversion of PA into CDP-diacylglycerol. Fifth, CDP-diacylglycerol--glycerol-3-phosphate 3-phosphatidyltransferase synthesizes phosphatidylglycerophosphate (PGP). Sixth, phosphatidylglycerophosphatase and protein-tyrosine phosphatase dephosphorylates PGP to form phosphatidylglycerol (PG). Last, cardiolipin synthase catalyzes the synthesis of cardiolipin by transferring a phosphatidyl group from a second CDP-diacylglycerol to PG. It requires a divalent metal cation cofactor. Newly synthesized cardiolipins undergo remodeling, a process carried out by the enzyme tafazzin. A mutated tafazzin gene disrupts this post-synthetic remodeling and causes Barth syndrome (BTHS), an X-linked human disease (PMID: 16973164). BTHS patients seem to lack acyl specificity and consequently, many potential cardiolipin species can exist (PMID: 16226238).

Proteins:
Phosphatidate cytidylyltransferase 2 (CDS2, O95674); Cardiolipin synthase (CRLS1, Q9UJA2); CDP-diacylglycerol--glycerol-3-phosphate 3-phosphatidyltransferase, mitochondrial (PGS1, Q32NB8); Glycerol-3-phosphate acyltransferase 1, mitochondrial (GPAM, Q9HCL2); Glycerol-3-phosphate dehydrogenase [NAD(+)], cytoplasmic (GPD1, P21695); Phosphatidylglycerophosphatase and protein-tyrosine phosphatase 1 (PTPMT1, Q8WUK0); 1-acyl-sn-glycerol-3-phosphate acyltransferase epsilon (AGPAT5, Q9NUQ2)

Metabolites:
CDP-DG(a-15:0/i-18:0); CDP-DG(i-12:0/i-20:0); CL(i-12:0/i-20:0/a-15:0/i-18:0); Coenzyme A; Cytidine monophosphate; Cytidine triphosphate; Dihydroxyacetone phosphate; Glycerol 3-phosphate; Hydrogen Ion; Isododecanoyl-CoA; Isoeicosanoyl-CoA; LPA(i-12:0/0:0); NAD; NADH; PA(i-12:0/i-20:0); PG(i-12:0/i-20:0); PGP(i-12:0/i-20:0); Phosphate; Pyrophosphate; Water

Reactions:
1. NADH + Dihydroxyacetone phosphate + Hydrogen Ion => NAD + Glycerol 3-phosphate; enzyme: Glycerol-3-phosphate dehydrogenase [NAD(+)], cytoplasmic (GPD1)
2. Isododecanoyl-CoA + Glycerol 3-phosphate => Coenzyme A + LPA(i-12:0/0:0); enzyme: Glycerol-3-phosphate acyltransferase 1, mitochondrial (GPAM)
3. LPA(i-12:0/0:0) + Isoeicosanoyl-CoA => Coenzyme A + PA(i-12:0/i-20:0); enzyme: 1-acyl-sn-glycerol-3-phosphate acyltransferase epsilon (AGPAT5)
4. Cytidine triphosphate + PA(i-12:0/i-20:0) => CDP-DG(i-12:0/i-20:0) + Pyrophosphate; enzyme: Phosphatidate cytidylyltransferase 2 (CDS2); EC 2.7.7.41
5. CDP-DG(i-12:0/i-20:0) + Glycerol 3-phosphate => Cytidine monophosphate + PGP(i-12:0/i-20:0); enzyme: CDP-diacylglycerol--glycerol-3-phosphate 3-phosphatidyltransferase, mitochondrial (PGS1); EC 2.7.8.5
6. Water + PGP(i-12:0/i-20:0) => Phosphate + PG(i-12:0/i-20:0); enzyme: Phosphatidylglycerophosphatase and protein-tyrosine phosphatase 1 (PTPMT1)
7. CDP-DG(a-15:0/i-18:0) + PG(i-12:0/i-20:0) => Cytidine monophosphate + CL(i-12:0/i-20:0/a-15:0/i-18:0); enzyme: Cardiolipin synthase (CRLS1)

Linked pathways:
Glycolysis via Dihydroxyacetone phosphate

References:
PMID 16678169, PMID 21173190, PMID 22409430, PMID 18238778, PMID 16460752, PMID 24549054, PMID 7772607, PMID 14702039, PMID 17974005